# Cardiolipin Biosynthesis CL(a-13:0/i-16:0/i-14:0/a-13:0)[rac] (SMP0567810)

Organism: Bos taurus
Category: Metabolite Pathway / Metabolic
Propagated by homology from SMP0440003

## Reactions among these elements
1. Dihydroxyacetone phosphate + NADH => Glycerol 3-phosphate + NAD; enzyme: Glycerol-3-phosphate dehydrogenase [NAD(+)], cytoplasmic (GPD1)
2. Anteisotridecanoyl-CoA + Glycerol 3-phosphate => Coenzyme A + LysoPA(a-13:0/0:0); enzyme: Glycerol-3-phosphate acyltransferase
3. LysoPA(a-13:0/0:0) + Isohexadecanoyl-CoA => PA(a-13:0/i-16:0) + Coenzyme A; enzyme: 1-Acyl-sn-glycerol-3-phosphate acyltransferase epsilon
4. Cytidine triphosphate + PA(a-13:0/i-16:0) => Pyrophosphate + CDP-DG(a-13:0/i-16:0); enzyme: Phosphatidate cytidylyltransferase 2
5. CDP-DG(a-13:0/i-16:0) + Glycerol 3-phosphate => PGP(a-13:0/i-16:0) + Cytidine monophosphate; enzyme: CDP-diacylglycerol--glycerol-3-phosphate 3-phosphatidyltransferase, mitochondrial

## Proteins
Glycerol-3-phosphate dehydrogenase [NAD(+)], cytoplasmic (GPD1, Q5EA88); Glycerol-3-phosphate dehydrogenase [NAD(+)], cytoplasmic (GPD1, Q2HJE6); Phosphatidate cytidylyltransferase 2 (CDS2, A0JNC1); CDP-diacylglycerol--glycerol-3-phosphate 3-phosphatidyltransferase, mitochondrial (PGS1, Q2KJ28); Glycerol-3-phosphate acyltransferase; 1-Acyl-sn-glycerol-3-phosphate acyltransferase epsilon; Phosphatidylglycerophosphatase and protein-tyrosine phosphatase 1; Cardiolipin synthase

## Genes in the diagram
GPAM, AGPAT4, PTPMT1, CRLS1

## Metabolites
Anteisotridecanoyl-CoA; CDP-DG(a-13:0/i-16:0); CDP-DG(i-14:0/a-13:0); Coenzyme A; Cytidine monophosphate; Cytidine triphosphate; Dihydroxyacetone phosphate; Glycerol 3-phosphate; Hydrogen Ion; Isohexadecanoyl-CoA; LysoPA(a-13:0/0:0); NAD; NADH; PA(a-13:0/i-16:0); PG(16:0/16:0); PGP(a-13:0/i-16:0); Phosphate; Pyrophosphate; Water

## Summary
Cardiolipin (CL) is an important component of the inner mitochondrial membrane where it constitutes about 20% of the total lipid composition. It is essential for the optimal function of numerous enzymes that are involved in mitochondrial energy metabolism (Wikipedia). Cardiolipin biosynthesis occurs mainly in the mitochondria, but there also exists an alternative synthesis route for CDP-diacylglycerol that takes place in the endoplasmic reticulum. This second route may supplement this pathway. All membrane-localized enzymes are coloured dark green in the image. First, dihydroxyacetone phosphate (or glycerone phosphate) from glycolysis is used by the cytosolic enzyme glycerol-3-phosphate dehydrogenase [NAD(+)] to synthesize sn-glycerol 3-phosphate. Second, the mitochondrial outer membrane enzyme glycerol-3-phosphate acyltransferase esterifies an acyl-group to the sn-1 position of sn-glycerol 3-phosphate to form 1-acyl-sn-glycerol 3-phosphate (lysophosphatidic acid or LPA). Third, the enzyme 1-acyl-sn-glycerol-3-phosphate acyltransferase converts LPA into phosphatidic acid (PA or 1,2-diacyl-sn-glycerol 3-phosphate) by esterifying an acyl-group to the sn-2 position of the glycerol backbone. PA is then transferred to the inner mitochondrial membrane to continue cardiolipin synthesis. Fourth, magnesium-dependent phosphatidate cytidylyltransferase catalyzes the conversion of PA into CDP-diacylglycerol. Fifth, CDP-diacylglycerol--glycerol-3-phosphate 3-phosphatidyltransferase synthesizes phosphatidylglycerophosphate (PGP). Sixth, phosphatidylglycerophosphatase and protein-tyrosine phosphatase dephosphorylates PGP to form phosphatidylglycerol (PG). Last, cardiolipin synthase catalyzes the synthesis of cardiolipin by transferring a phosphatidyl group from a second CDP-diacylglycerol to PG. It requires a divalent metal cation cofactor.

## References
PMID 16305752, PMID 16276094, PMID 19393038